One subsystem of AGORA2 Sarcina nov ERR2221241, a genome-scale metabolic model of Sarcina nov ERR2221241, version 2.01: 7 reactions and 6 genes.

reaction | equation | compartment | EC | gene rule | PMID
inositol 2 dehydrogenase | myo-inositol + NAD+ → 2-Inosose + H+ + NADH | cytosol | 1.1.1.18 | ERR2221241.contigs.RAST.CDS.572 | -
2-Inosose dehydratase | 2-Inosose → D-2,3-Diketo 4-deoxy-epi-inositol + H2O | cytosol | 4.2.1.44 | ERR2221241.contigs.RAST.CDS.570 | -
D-2,3-Diketo 4-deoxy-epi-inositol dehydratase | D-2,3-Diketo 4-deoxy-epi-inositol + H2O → 2-deoxy-5-keto-D-gluconic acid + H+ | cytosol | 3.7.1 | ERR2221241.contigs.RAST.CDS.568 | -
5-deoxy-glucuronate isomerase (EC 5.3.1.-) | 5-Deoxy glucuronic acid ⇌ 2-deoxy-5-keto-D-gluconic acid | cytosol | 5.3.1.30 | ERR2221241.contigs.RAST.CDS.567 | -
2-Deoxy-5-Keto-D-gluconate kinase | ATP + 2-deoxy-5-keto-D-gluconic acid → ADP + 6-phosphonato-5-dehydro-2-deoxy-D-gluconate(3-) + H+ | cytosol | 2.7.1.92 | ERR2221241.contigs.RAST.CDS.566 and ERR2221241.contigs.RAST.CDS.567 | -
2-Deoxy-5-keto-D-gluconate 6-phosphate aldolase | 6-phosphonato-5-dehydro-2-deoxy-D-gluconate(3-) → Dihydroxyacetone phosphate + 3-oxopropanoate | cytosol | 4.1.2.29 | ERR2221241.contigs.RAST.CDS.565 | -
D-2,3-Dikety 4-deoxy-epi-inisitol dehydratase | D-2,3-Diketo 4-deoxy-epi-inositol + H2O → 5-Deoxy glucuronic acid + H+ | cytosol | 3.7.1.22 | ERR2221241.contigs.RAST.CDS.568 | -

Genes: ERR2221241.contigs.RAST.CDS.570, ERR2221241.contigs.RAST.CDS.567, ERR2221241.contigs.RAST.CDS.566, ERR2221241.contigs.RAST.CDS.565, ERR2221241.contigs.RAST.CDS.568, ERR2221241.contigs.RAST.CDS.572

Subsystem: Inositol phosphate metabolism